One subsystem of Path2Models BMID000000141071, a genome-scale metabolic model of Corynebacterium efficiens (strain DSM 44549 / YS-314 / AJ 12310 / JCM 11189 / NBRC 100395): 40 reactions and 64 genes.
The model assigns no subsystems; reactions are grouped by the KEGG pathway of their KEGG reaction, so a group may be only a fragment of its pathway. Arrows are two-way because the pipeline did not curate directions.

1. D-fructose-1,6-bisphosphate D-glyceraldehyde-3-phosphate-lyase (glycerone-phosphate-forming), EC 4.1.2.13
   D-fructofuranose 1,6-bisphosphate(4-) <-> D-glyceraldehyde 3-phosphate + glycerone phosphate  (intracellular)
   Genes: CE2601 or MetaCyc_GJW8_2656_MONOMER

2. D-glyceraldehyde-3-phosphate:NAD+ oxidoreductase (phosphorylating), EC 1.2.1.12, 1.2.1.13, 1.2.1.59
   H(+) + NADH(2-) + 3-phosphonato-D-glyceroyl phosphate(4-) <-> D-glyceraldehyde 3-phosphate + NAD(+) + phosphate  (intracellular)
   Genes: CE1008 or CE1706 or MetaCyc_GJW8_1025_MONOMER or MetaCyc_GJW8_1735_MONOMER

3. D-glyceraldehyde-3-phosphate aldose-ketose-isomerase, EC 5.3.1.1
   glycerone phosphate <-> D-glyceraldehyde 3-phosphate  (intracellular)
   Genes: CE1704 or MetaCyc_GJW8_1733_MONOMER

4. D-glyceraldehyde-3-phosphate:NADP+ oxidoreductase (phosphorylating), EC 1.2.1.13, 1.2.1.59
   H(+) + 3-phosphonato-D-glyceroyl phosphate(4-) + NADPH <-> NADP(+) + D-glyceraldehyde 3-phosphate + phosphate  (intracellular)
   Genes: CE1008 or CE1706

5. D-glyceraldehyde-3-phosphate:ferredoxin oxidoreductase, EC 1.2.7.5, 1.2.7.6
   2 H(+) + 3-phospho-D-glycerate + 2 reduced ferredoxin <-> 2 oxidized ferredoxin + H2O + D-glyceraldehyde 3-phosphate  (intracellular)

6. pyruvate:ferredoxin 2-oxidoreductase (CoA-acetylating), EC 1.2.7.-, 1.2.7.1
   H(+) + CO(2) + reduced ferredoxin + acetyl-CoA(4-) <-> CoA + oxidized ferredoxin + pyruvate  (intracellular)
   Genes: CE0383 or CE0708 or CE2143

7. pyruvate:thiamin diphosphate acetaldehydetransferase (decarboxylating), EC 1.2.4.1, 2.2.1.6, 4.1.1.1
   H(+) + H(+) + pyruvate + Thiamine diphosphate <-> CO(2) + 2-Hydroxyethyl-ThPP  (intracellular)
   Genes: CE2143 or CE1365 or CE1366 or CE0383 or CE0708 or MetaCyc_GJW8_2180_MONOMER

8. R03270, EC 1.2.4.1
   H(+) + [Dihydrolipoyllysine-residue acetyltransferase] S-acetyldihydrolipoyllysine + Thiamine diphosphate <-> 2-Hydroxyethyl-ThPP + Enzyme N6-(lipoyl)lysine  (intracellular)
   Genes: CE2143 or CE0383 or CE0708

9. enzyme N6-(dihydrolipoyl)lysine:NAD+ oxidoreductase, EC 1.8.1.4
   H(+) + NADH(2-) + Enzyme N6-(lipoyl)lysine <-> dihydrolipoylprotein + NAD(+)  (intracellular)
   Genes: CE0383 or CE0708 or CE1190 or CE2098 or CE2143

10. acetyl-CoA:enzyme N6-(dihydrolipoyl)lysine S-acetyltransferase, EC 2.3.1.12
   dihydrolipoylprotein + acetyl-CoA(4-) <-> CoA + [Dihydrolipoyllysine-residue acetyltransferase] S-acetyldihydrolipoyllysine  (intracellular)
   Genes: CE0383 or CE0708 or CE2143

11. Acetaldehyde:NAD+ oxidoreductase, EC 1.17.1.4, 1.2.1.18, 1.2.1.19, 1.2.1.21, 1.2.1.22, 1.2.1.24, 1.2.1.28, 1.2.1.3, 1.2.1.31, 1.2.1.32, 1.2.1.36, 1.2.1.39, 1.2.1.41, 1.2.1.46, 1.2.1.47, 1.2.1.48, 1.2.1.5, 1.2.1.69, 1.2.1.8, 1.5.1.12
   H2O + acetaldehyde + NAD(+) <-> 2 H(+) + NADH(2-) + acetate  (intracellular)
   Genes: CE0079 or CE0555 or CE2625

12. Acetaldehyde:NADP+ oxidoreductase, EC 1.2.1.3, 1.2.1.4, 1.2.1.5
   H2O + NADP(+) + acetaldehyde <-> 2 H(+) + acetate + NADPH  (intracellular)
   Genes: CE0079 or CE0555 or CE2625

13. ethanol:NAD+ oxidoreductase, EC 1.1.1.1, 1.1.1.6, 1.1.1.71, 1.1.1.78
   H(+) + NADH(2-) + acetaldehyde <-> ethanol + NAD(+)  (intracellular)
   Genes: CE0053 or CE0338 or MetaCyc_GJW8_56_MONOMER or MetaCyc_GJW8_152_MONOMER or MetaCyc_GJW8_341_MONOMER or MetaCyc_GJW8_2477_MONOMER

14. Ethanol:NADP+ oxidoreductase, EC 1.1.1.1, 1.1.1.184, 1.1.1.191, 1.1.1.2, 1.1.1.21, 1.1.1.215, 1.1.1.263, 1.1.1.265, 1.1.1.283, 1.1.1.71, 1.1.1.72, 1.1.1.79, 1.1.1.91
   H(+) + NADPH + acetaldehyde <-> ethanol + NADP(+)  (intracellular)
   Genes: CE0338 or CE0053

15. ethanol:cytochrome c oxidoreductase, EC 1.1.2.8
   2 H(+) + 2 ferrocytochrome c + acetaldehyde <-> 2 ferricytochrome c + ethanol  (intracellular)
   Genes: CE0053 or CE0338

16. ethanol:cytochrome c oxidoreductase, EC 1.1.2.7
   2 H(+) + 2 a reduced cytochrome cL + acetaldehyde <-> ethanol + 2 Cytochrome cL  (intracellular)
   Genes: CE0053 or CE0338

17. (S)-Lactate:NAD+ oxidoreductase, EC 1.1.1.27
   H(+) + NADH(2-) + pyruvate <-> (S)-lactate + NAD(+)  (intracellular)
   Genes: CE2753 or CE2762 or MetaCyc_GJW8_2818_MONOMER or MetaCyc_GJW8_2809_MONOMER

18. GTP:oxaloacetate carboxy-lyase (adding GTP;phosphoenolpyruvate-forming), EC 4.1.1.32
   H(+) + oxaloacetate + GTP <-> CO(2) + GDP(2-) + phosphoenolpyruvate  (intracellular)
   Genes: CE2691 or CE1703 or MetaCyc_GJW8_2747_MONOMER

19. ITP:oxaloacetate carboxy-lyase (adding ITP; phosphoenolpyruvate-forming), EC 4.1.1.32, 4.1.1.49
   H(+) + CO(2) + phosphoenolpyruvate + IDP <-> ITP(3-) + oxaloacetate  (intracellular)
   Genes: CE2691 or CE1703

20. ATP:oxaloacetate carboxy-lyase (transphosphorylating;phosphoenolpyruvate-forming), EC 4.1.1.49
   CO(2) + ADP + phosphoenolpyruvate <-> ATP + oxaloacetate  (intracellular)
   Genes: CE1703 or CE2691

21. ATP:pyruvate 2-O-phosphotransferase, EC 2.7.1.40
   pyruvate + ATP <-> H(+) + ADP + phosphoenolpyruvate  (intracellular)
   Genes: CE1989 or CE2752 or CE2277 or CE0560 or CE0561 or MetaCyc_GJW8_2025_MONOMER or MetaCyc_GJW8_2808_MONOMER

22. 2-phospho-D-glycerate hydro-lyase (phosphoenolpyruvate-forming), EC 4.2.1.11
   H2O + phosphoenolpyruvate <-> 2-phospho-D-glycerate  (intracellular)
   Genes: CE1042 or MetaCyc_GJW8_1060_MONOMER

23. 2-Phospho-D-glycerate 2,3-phosphomutase, EC 5.4.2.1, 5.4.2.4
   3-phospho-D-glycerate <-> 2-phospho-D-glycerate  (intracellular)
   Genes: CE0423 or CE1106 or CE2133 or CE2254 or CE2731 or MetaCyc_GJW8_434_MONOMER or MetaCyc_GJW8_2293_MONOMER or MetaCyc_GJW8_2787_MONOMER

24. ATP:D-fructose-6-phosphate 1-phosphotransferase, EC 2.7.1.11
   H(+) + D-fructofuranose 1,6-bisphosphate(4-) + ADP <-> ATP + beta-D-fructofuranose 6-phosphate(2-)  (intracellular)
   Genes: CE1348 or CE1075 or MetaCyc_GJW8_1861_MONOMER or MetaCyc_GJW8_1368_MONOMER

25. D-Fructose-1,6-bisphosphate 1-phosphohydrolase, EC 3.1.3.11
   H2O + D-fructofuranose 1,6-bisphosphate(4-) <-> beta-D-fructofuranose 6-phosphate(2-) + phosphate  (intracellular)
   Genes: CE1075 or CE1348 or MetaCyc_GJW8_1094_MONOMER

26. alpha-D-Glucose 6-phosphate ketol-isomerase, EC 5.3.1.9
   beta-D-fructofuranose 6-phosphate(2-) <-> alpha-D-glucose 6-phosphate(2-)  (intracellular)
   Genes: CE0927 or MetaCyc_GJW8_944_MONOMER

27. alpha-D-Glucose 1-phosphate 1,6-phosphomutase, EC 5.4.2.10, 5.4.2.2, 5.4.2.5, 5.4.2.6, 5.4.2.8
   alpha-D-glucose 6-phosphate(2-) <-> alpha-D-glucose 1-phosphate(2-)  (intracellular)
   Genes: CE2433 or MetaCyc_GJW8_2481_MONOMER

28. alpha-D-Glucose 6-phosphate ketol-isomerase, EC 5.1.3.15, 5.3.1.9
   alpha-D-glucose 6-phosphate(2-) <-> beta-D-glucose 6-phosphate(2-)  (intracellular)
   Genes: CE0927 or CE2230

29. D-glucose-6-phosphate aldose-ketose-isomerase, EC 5.3.1.9
   beta-D-fructofuranose 6-phosphate(2-) <-> beta-D-glucose 6-phosphate(2-)  (intracellular)
   Genes: CE0927 or MetaCyc_GJW8_944_MONOMER

30. ATP:beta-D-glucose 6-phosphotransferase, EC 2.7.1.1, 2.7.1.2
   H(+) + beta-D-glucose 6-phosphate(2-) + ADP <-> beta-D-glucose + ATP  (intracellular)
   Genes: CE2078 or CE1803 or MetaCyc_GJW8_2114_MONOMER

31. Polyphosphate:D-glucose 6-phosphotransferase, EC 2.7.1.63
   beta-D-glucose + an oligophosphate <-> an oligophosphate + beta-D-glucose 6-phosphate(2-)  (intracellular)
   Genes: CE1803 or CE2078

32. Polyphosphate:D-glucose 6-phosphotransferase, EC 2.7.1.63
   an oligophosphate + alpha-D-glucose <-> an oligophosphate + alpha-D-glucose 6-phosphate(2-)  (intracellular)
   Genes: CE1803 or CE2078

33. ATP:alpha-D-glucose 6-phosphotransferase, EC 2.7.1.1, 2.7.1.2
   H(+) + alpha-D-glucose 6-phosphate(2-) + ADP <-> ATP + alpha-D-glucose  (intracellular)
   Genes: CE2078 or CE1803

34. alpha-D-Glucose 6-phosphate phosphohydrolase, EC 3.1.3.9
   H2O + alpha-D-glucose 6-phosphate(2-) <-> phosphate + alpha-D-glucose  (intracellular)
   Genes: CE1803 or CE2078

35. ADP:D-glucose 6-phosphotransferase, EC 2.7.1.147
   H(+) + AMP + alpha-D-glucose 6-phosphate(2-) <-> ADP + alpha-D-glucose  (intracellular)
   Genes: CE1803 or CE2078

36. D-glucose 1-epimerase, EC 5.1.3.3
   beta-D-glucose <-> alpha-D-glucose  (intracellular)

37. ADP:D-glucose 6-phosphotransferase, EC 2.7.1.147
   H(+) + AMP + beta-D-glucose 6-phosphate(2-) <-> beta-D-glucose + ADP  (intracellular)
   Genes: CE1803 or CE2078

38. ADP:D-fructose-6-phosphate 1-phosphotransferase, EC 2.7.1.146
   H(+) + AMP + D-fructofuranose 1,6-bisphosphate(4-) <-> ADP + beta-D-fructofuranose 6-phosphate(2-)  (intracellular)
   Genes: CE1075 or CE1348

39. 3-phospho-D-glycerate 1,2-phosphomutase, EC 5.4.2.1, 5.4.2.4
   H(+) + 2,3-bisphosphonato-D-glycerate(5-) <-> 3-phosphonato-D-glyceroyl phosphate(4-)  (intracellular)
   Genes: MetaCyc_GJW8_434_MONOMER

40. ATP:3-phospho-D-glycerate 1-phosphotransferase, EC 2.7.2.3
   3-phosphonato-D-glyceroyl phosphate(4-) + ADP <-> 3-phospho-D-glycerate + ATP  (intracellular)
   Genes: CE1705 or MetaCyc_GJW8_1734_MONOMER

Subsystem: Glycolysis / Gluconeogenesis